One subsystem of Achromobacter xylosoxidans GCA_003293615.1 (cristalzucsd/Achromobacter_xylosoxidans), a genome-scale metabolic model of Achromobacter xylosoxidans: 11 reactions and 23 genes.
The model file names no subsystems; reactions are grouped by the subsystem or pathway that their identifiers have in BiGG, VMH, KEGG or MetaCyc, so a group may be only a fragment of its pathway.

reaction | equation | compartment | EC | gene rule | PMID
Fumarate reductase | Fumarate + 2-Demethylmenaquinol 8 → 2-Demethylmenaquinone 8 + Succinate | cytoplasm | 1.3.99.1 | G_AXA75504__46__1 or G_AXA77025__46__1 or G_AXA77025__46__1 | -
Succinyl-CoA synthetase (ADP-forming) | ATP + Succinate + Coenzyme A ⇌ ADP + Phosphate + Succinyl-CoA | cytoplasm | 6.2.1.5 | G_AXA76474__46__1 and G_AXA76475__46__1 | -
Fumarase | Fumarate + H2O ⇌ L-Malate | cytoplasm | 4.2.1.2 | G_AXA75821__46__1 or G_AXA75821__46__1 or G_AXA75821__46__1 | -
Malate dehydrogenase | Nicotinamide adenine dinucleotide + L-Malate ⇌ H+ + Oxaloacetate + Nicotinamide adenine dinucleotide - reduced | cytoplasm | 1.1.1.37, 1.1.1.299 | G_AXA75436__46__1 or G_AXA76273__46__1 or G_AXA76628__46__1 or G_AXA78601__46__1 | -
Citrate synthase | Acetyl-CoA + H2O + Oxaloacetate → H+ + Citrate + Coenzyme A | cytoplasm | 2.3.3.16, 2.3.3.1, 2.3.3.3 | G_AXA76279__46__1 | -
Aconitase (half-reaction A, Citrate hydro-lyase) | Citrate ⇌ H2O + Cis-Aconitate | cytoplasm | 4.2.1.3 | G_AXA78898__46__1 or G_AXA79284__46__1 or G_AXA79598__46__1 | -
Aconitase (half-reaction B, Isocitrate hydro-lyase) | H2O + Cis-Aconitate ⇌ Isocitrate | cytoplasm | 4.2.1.3 | G_AXA78898__46__1 or G_AXA79284__46__1 or G_AXA79598__46__1 | -
Isocitrate dehydrogenase (NADP) | Nicotinamide adenine dinucleotide phosphate + Isocitrate ⇌ 2-Oxoglutarate + Nicotinamide adenine dinucleotide phosphate - reduced + CO2 | cytoplasm | 1.1.1.42 | G_AXA77912__46__1 or G_AXA75996__46__1 | -
2-Oxogluterate dehydrogenase | 2-Oxoglutarate + Nicotinamide adenine dinucleotide + Coenzyme A → Nicotinamide adenine dinucleotide - reduced + CO2 + Succinyl-CoA | cytoplasm | 1.2.1.52, 2.3.1.61, 1.8.1.4, 1.2.4.2 | G_AXA76289__46__1 or G_AXA76290__46__1 or (G_AXA76291__46__1 and G_AXA77345__46__1 and G_AXA77389__46__1 and G_AXA77617__46__1 and G_AXA77057__46__1) | -
Malate oxidase | O2 + L-Malate → Hydrogen peroxide + Oxaloacetate | cytoplasm | 1.1.5.4 | G_AXA77853__46__1 | -
Malate dehydrogenase (ubiquinone 8 as acceptor) | L-Malate + Ubiquinone-8 → Ubiquinol-8 + Oxaloacetate | cytoplasm | - | G_AXA77853__46__1 | -

Genes: G_AXA76279__46__1, G_AXA77912__46__1, G_AXA75996__46__1, G_AXA75504__46__1, G_AXA77025__46__1, G_AXA75436__46__1, G_AXA76273__46__1, G_AXA76628__46__1, G_AXA78601__46__1, G_AXA76289__46__1, G_AXA76290__46__1, G_AXA76291__46__1, G_AXA77345__46__1, G_AXA77389__46__1, G_AXA77617__46__1, G_AXA77057__46__1, G_AXA76474__46__1, G_AXA76475__46__1, G_AXA78898__46__1, G_AXA79284__46__1, G_AXA79598__46__1, G_AXA77853__46__1, G_AXA75821__46__1

Subsystem: Citric Acid Cycle